Biotin metabolism in Homo sapiens
Subsystem of HealthyGEM (ssbio/Alveolar-Macrophage), a genome-scale metabolic model of Homo sapiens. It holds 11 reactions and 2 genes.

- biocytin + H2O → biotin + lysine in the nucleus. N6-D-Biotinyl-L-lysine amidohydrolase (EC 3.5.1.12), encoded by BTD.
- biocytin + H2O → biotin + lysine in the extracellular. N6-D-Biotinyl-L-lysine amidohydrolase (EC 3.5.1.12), encoded by BTD.
- biocytin + H2O → biotin + lysine in the cytosol. N6-D-Biotinyl-L-lysine amidohydrolase (EC 3.5.1.12), encoded by BTD.
- ATP + biotin + H+ → biotinyl-5-AMP + PPi in the cytosol. biotin:CoA ligase (AMP-forming) (EC 6.3.4.9, 6.3.4.10, 6.3.4.11, 6.3.4.15), encoded by HLCS.
- apoC-lys + biotinyl-5-AMP → AMP + apoC-lys_btn + H+ in the cytosol. Biotinyl-5'-AMP:apo-[carboxylase] ligase (AMP-forming) (EC 6.3.4.9, 6.3.4.10, 6.3.4.11, 6.3.4.15), encoded by HLCS.
- apoC-lys_btn + H2O → MAM00185c + biocytin in the cytosol. MAR07671 (EC 3.4.-.-), no gene assigned.
- lysine + MAM00185m → H+ + H2O + apoC-lys in the mitochondria. Apocarboxylase Formation, Mitochondrial, no gene assigned.
- apoC-lys + biotinyl-5-AMP → AMP + H+ + apoC-lys_btn in the mitochondria. Holocarboxylase Synthestase (Biotin Protein Ligase), Mitochondrial (EC 3.5.1.12), encoded by HLCS.
- H2O + apoC-lys_btn → MAM00185m + biocytin in the mitochondria. Proteolysis of ApoC-Lys-Biotin, Mitochondrial, no gene assigned.
- H2O + biocytin → lysine + biotin in the mitochondria. Biotinidase (Biotin), Mitochondrial (EC 3.5.1.12), encoded by BTD. PMID 12459313, 15059618.
- ATP + H+ + biotin → PPi + biotinyl-5-AMP in the mitochondria. Biotin-[Acetyl Coenzyme A-Carboxylase] Ligase, Mitochondrial (EC 6.3.4.15), encoded by HLCS. PMID 12459313, 7842009.